Cardiolipin Biosynthesis CL(i-14:0/a-13:0/i-20:0/a-17:0)[rac] (SMP0590019)

Organism: Rattus norvegicus
Category: Metabolite Pathway / Metabolic
Propagated by homology from SMP0358812

Description:
Cardiolipin (CL) is an important component of the inner mitochondrial membrane where it constitutes about 20% of the total lipid composition. It is essential for the optimal function of numerous enzymes that are involved in mitochondrial energy metabolism (Wikipedia). Cardiolipin biosynthesis occurs mainly in the mitochondria, but there also exists an alternative synthesis route for CDP-diacylglycerol that takes place in the endoplasmic reticulum. This second route may supplement this pathway. All membrane-localized enzymes are coloured dark green in the image. First, dihydroxyacetone phosphate (or glycerone phosphate) from glycolysis is used by the cytosolic enzyme glycerol-3-phosphate dehydrogenase [NAD(+)] to synthesize sn-glycerol 3-phosphate. Second, the mitochondrial outer membrane enzyme glycerol-3-phosphate acyltransferase esterifies an acyl-group to the sn-1 position of sn-glycerol 3-phosphate to form 1-acyl-sn-glycerol 3-phosphate (lysophosphatidic acid or LPA). Third, the enzyme 1-acyl-sn-glycerol-3-phosphate acyltransferase converts LPA into phosphatidic acid (PA or 1,2-diacyl-sn-glycerol 3-phosphate) by esterifying an acyl-group to the sn-2 position of the glycerol backbone. PA is then transferred to the inner mitochondrial membrane to continue cardiolipin synthesis. Fourth, magnesium-dependent phosphatidate cytidylyltransferase catalyzes the conversion of PA into CDP-diacylglycerol. Fifth, CDP-diacylglycerol--glycerol-3-phosphate 3-phosphatidyltransferase synthesizes phosphatidylglycerophosphate (PGP). Sixth, phosphatidylglycerophosphatase and protein-tyrosine phosphatase dephosphorylates PGP to form phosphatidylglycerol (PG). Last, cardiolipin synthase catalyzes the synthesis of cardiolipin by transferring a phosphatidyl group from a second CDP-diacylglycerol to PG. It requires a divalent metal cation cofactor.

References:
PMID 15057822, PMID 22673903, PMID 15489334, PMID 15632090